# Phosphatidylethanolamine Biosynthesis PE(20:4(5Z,8Z,11Z,14Z)/20:1(11Z)) (PW152353)

Organism: Bos taurus
Category: Metabolic
Propagated by homology from PW016433

## Summary
Phosphatidylethanolamines (PE) are a class of phospholipids that incorporate a phosphoric acid headgroup into a diacylglycerol backbone. They are the second most abundant phospholipid in eukaryotic cell membranes, and contrary to phosphatidylcholine, it is concentrated with phosphatidylserine in the cell membrane's inner leaflet. In Homo sapiens, there exist two phosphatidylethanolamine biosynthesis pathways. In the visualization, all enzymes that are dark green in colour are membrane-localized. The first pathway synthesizes phosphatidylethanolamine from ethanolamine via the Kennedy pathway. First, the cytosol-localized enzyme choline/ethanolamine kinase catalyzes the conversion of choline into phosphocholine. Second, choline-phosphate cytidylyltransferase, localized to the endoplasmic reticulum membrane, catalyzes the conversion of phosphocholine to CDP-choline. Last, choline/ethanolaminephosphotransferase catalyzes phosphatidylcholine biosynthesis from CDP-choline. It requires either magnesium or manganese ions as cofactors. Phosphatidylethanolamine is also synthesized from phosphatidylserine at the mitochondrial inner membrane by phosphatidylserine decarboxylase. Phosphatidylserine, itself, is synthesized using a base-exchange reaction with phosphatidylcholine. This reaction is catalyzed by phosphatidylserine synthase which is located in the endoplasmic reticulum membrane.

## Reactions among these elements
1. Ethanolamine + Adenosine triphosphate => O-Phosphoethanolamine + Adenosine diphosphate + Hydrogen Ion; enzyme: Choline/ethanolamine kinase
2. Cytidine triphosphate + O-Phosphoethanolamine => Pyrophosphate + CDP-ethanolamine; enzyme: Ethanolamine-phosphate cytidylyltransferase (PCYT2)
3. CDP-ethanolamine + DG(20:4(5Z,8Z,11Z,14Z)/20:1(11Z)/0:0) => Cytidine monophosphate + PE(20:4(5Z,8Z,11Z,14Z)/20:1(11Z)); enzyme: Choline/ethanolaminephosphotransferase
4. PC(20:4(5Z,8Z,11Z,14Z)/20:1(11Z)) + L-Serine => Choline + PS(20:4(5Z,8Z,11Z,14Z)/20:1(11Z)); enzyme: Phosphatidylserine synthase
5. PS(20:4(5Z,8Z,11Z,14Z)/20:1(11Z)) => PE(20:4(5Z,8Z,11Z,14Z)/20:1(11Z)) + Carbon dioxide; enzyme: Phosphatidylserine decarboxylase

## Proteins
Ethanolamine-phosphate cytidylyltransferase (PCYT2, Q5EA75)

## Metabolites
Adenosine diphosphate; Adenosine triphosphate; Carbon dioxide; CDP-ethanolamine; Choline; Cytidine monophosphate; Cytidine triphosphate; DG(20:4(5Z,8Z,11Z,14Z)/20:1(11Z)/0:0); Ethanolamine; Hydrogen Ion; L-Serine; O-Phosphoethanolamine; PC(20:4(5Z,8Z,11Z,14Z)/20:1(11Z)); PE(20:4(5Z,8Z,11Z,14Z)/20:1(11Z)); Phosphatidylcholine; PS(20:4(5Z,8Z,11Z,14Z)/20:1(11Z)); Pyrophosphate